Cardiolipin Biosynthesis CL(i-12:0/i-24:0/i-19:0/i-12:0) (SMP0054854, PW055762)

Organism: Homo sapiens
Category: Disease

Summary
Cardiolipin (CL) is an important component of the inner mitochondrial membrane where it constitutes about 20% of the total lipid composition. It is essential for the optimal function of numerous enzymes that are involved in mitochondrial energy metabolism. (Wikipedia) Cardiolipin biosynthesis occurs mainly in the mitochondria, but there also exists an alternative synthesis route for CDP-diacylglycerol that takes place in the endoplasmic reticulum. This second route may supplement this pathway. All membrane-localized enzymes are coloured dark green in the image. First, dihydroxyacetone phosphate (or glycerone phosphate) from glycolysis is used by the cytosolic enzyme glycerol-3-phosphate dehydrogenase [NAD(+)] to synthesize sn-glycerol 3-phosphate. Second, the mitochondrial outer membrane enzyme glycerol-3-phosphate acyltransferase esterifies an acyl-group to the sn-1 position of sn-glycerol 3-phosphate to form 1-acyl-sn-glycerol 3-phosphate (lysophosphatidic acid or LPA). Third, the enzyme 1-acyl-sn-glycerol-3-phosphate acyltransferase converts LPA into phosphatidic acid (PA or 1,2-diacyl-sn-glycerol 3-phosphate) by esterifying an acyl-group to the sn-2 position of the glycerol backbone. PA is then transferred to the inner mitochondrial membrane to continue cardiolipin synthesis. Fourth, magnesium-dependent phosphatidate cytidylyltransferase catalyzes the conversion of PA into CDP-diacylglycerol. Fifth, CDP-diacylglycerol--glycerol-3-phosphate 3-phosphatidyltransferase synthesizes phosphatidylglycerophosphate (PGP). Sixth, phosphatidylglycerophosphatase and protein-tyrosine phosphatase dephosphorylates PGP to form phosphatidylglycerol (PG). Last, cardiolipin synthase catalyzes the synthesis of cardiolipin by transferring a phosphatidyl group from a second CDP-diacylglycerol to PG. It requires a divalent metal cation cofactor. Newly synthesized cardiolipins undergo remodeling, a process carried out by the enzyme tafazzin. A mutated tafazzin gene disrupts this post-synthetic remodeling and causes Barth syndrome (BTHS), an X-linked human disease (PMID: 16973164). BTHS patients seem to lack acyl specificity and consequently, many potential cardiolipin species can exist (PMID: 16226238).

Reactions and transport
1. NADH + Dihydroxyacetone phosphate + Hydrogen Ion => NAD + Glycerol 3-phosphate; enzyme: Glycerol-3-phosphate dehydrogenase [NAD(+)], cytoplasmic (GPD1)
2. Isododecanoyl-CoA + Glycerol 3-phosphate => Coenzyme A + LPA(i-12:0/0:0); enzyme: Glycerol-3-phosphate acyltransferase 1, mitochondrial (GPAM)
3. LPA(i-12:0/0:0) + Isotetracosanoyl-CoA => Coenzyme A + PA(i-12:0/i-24:0); enzyme: 1-acyl-sn-glycerol-3-phosphate acyltransferase epsilon (AGPAT5)
4. PA(i-12:0/i-24:0) + Cytidine triphosphate => CDP-DG(i-12:0/i-24:0) + Pyrophosphate; enzyme: Phosphatidate cytidylyltransferase 2 (CDS2); EC 2.7.7.41
5. CDP-DG(i-12:0/i-24:0) + Glycerol 3-phosphate => Cytidine monophosphate + PGP(i-12:0/i-24:0); enzyme: CDP-diacylglycerol--glycerol-3-phosphate 3-phosphatidyltransferase, mitochondrial (PGS1); EC 2.7.8.5
6. Water + PGP(i-12:0/i-24:0) => PG(i-12:0/i-24:0) + Phosphate; enzyme: Phosphatidylglycerophosphatase and protein-tyrosine phosphatase 1 (PTPMT1)
7. PG(i-12:0/i-24:0) + CDP-DG(i-19:0/i-12:0) => CL(i-12:0/i-24:0/i-19:0/i-12:0) + Cytidine monophosphate; enzyme: Cardiolipin synthase (CRLS1)

Linked pathways
Glycolysis via Dihydroxyacetone phosphate

Proteins
Phosphatidate cytidylyltransferase 2 (CDS2, O95674); Cardiolipin synthase (CRLS1, Q9UJA2); CDP-diacylglycerol--glycerol-3-phosphate 3-phosphatidyltransferase, mitochondrial (PGS1, Q32NB8); Glycerol-3-phosphate acyltransferase 1, mitochondrial (GPAM, Q9HCL2); Glycerol-3-phosphate dehydrogenase [NAD(+)], cytoplasmic (GPD1, P21695); Phosphatidylglycerophosphatase and protein-tyrosine phosphatase 1 (PTPMT1, Q8WUK0); 1-acyl-sn-glycerol-3-phosphate acyltransferase epsilon (AGPAT5, Q9NUQ2)

Metabolites
CDP-DG(i-12:0/i-24:0); CDP-DG(i-19:0/i-12:0); CL(i-12:0/i-24:0/i-19:0/i-12:0); Coenzyme A; Cytidine monophosphate; Cytidine triphosphate; Dihydroxyacetone phosphate; Glycerol 3-phosphate; Hydrogen Ion; Isododecanoyl-CoA; Isotetracosanoyl-CoA; LPA(i-12:0/0:0); NAD; NADH; PA(i-12:0/i-24:0); PG(i-12:0/i-24:0); PGP(i-12:0/i-24:0); Phosphate; Pyrophosphate; Water

References
PMID 16678169, PMID 21173190, PMID 22409430, PMID 18238778, PMID 16460752, PMID 24549054, PMID 7772607, PMID 14702039, PMID 17974005